One subsystem of AGORA2 Staphylococcus aureus M0663, a genome-scale metabolic model of Staphylococcus aureus M0663, version 2.01: 8 reactions and 8 genes.

1. 4-hydroxy-tetrahydrodipicolinate synthase
   L-Aspartate 4-semialdehyde + Pyruvate ⇌ 4-hydroxy-tetrahydrodipicolinate + H2O + H+  (cytosol)
   Genes: 1213723.3.1292.peg

2. 4-hydroxy-tetrahydrodipicolinate reductase
   4-hydroxy-tetrahydrodipicolinate + H+ + NADH ⇌ H2O + NAD+ + 2,3,4,5-Tetrahydrodipicolinate  (cytosol)
   Genes: 1213723.3.1293.peg

3. L,L-diaminopimelate aminotransferase (irreversible)
   L-glutamate + H2O + H+ + 2,3,4,5-Tetrahydrodipicolinate → LL-2,6-Diaminoheptanedioate + 2-Oxoglutarate  (cytosol)
   Genes: 1213723.3.1294.peg

4. diaminopimelate epimerase, EC 5.1.1.7
   LL-2,6-Diaminoheptanedioate ⇌ meso-2,6-Diaminoheptanedioate  (cytosol)
   Genes: B459_RS14325

5. diaminopimelate decarboxylase, EC 4.1.1.20
   meso-2,6-Diaminoheptanedioate + H+ → CO2 + L-lysine  (cytosol)
   Genes: 1213723.3.1625_21.peg

6. lysine decarboxylase, EC 4.1.1.18
   H+ + L-lysine → 1,5-Diaminopentane + CO2  (cytosol)
   Genes: B459_RS09805

7. Acetyl-L,L-diaminopimelate aminotransferase, EC 2.6.1.-
   2-Oxoglutarate + N6-Acetyl-LL-2,6-diaminoheptanedioate ⇌ N Acetyl L 2 amino 6 oxopimelate + L-glutamate  (cytosol)
   Genes: 1213723.3.1295.peg

8. N-acetyl-L,L-diaminopimelate deacetylase irreversible
   H2O + N6-Acetyl-LL-2,6-diaminoheptanedioate → LL-2,6-Diaminoheptanedioate + Acetate  (cytosol)
   Genes: 1213723.3.1296_18.peg

Subsystem: Lysine metabolism